Terpenoid backbone biosynthesis in Escherichia coli P0304816 7
Subsystem of AGORA2 Escherichia coli P0304816 7, a genome-scale metabolic model of Escherichia coli P0304816 7, version 2.01. It holds 16 reactions and 9 genes.

reaction | equation | compartment | EC | gene rule | PMID
1-deoxy-D-xylulose 5-phosphate synthase | Glyceraldehyde 3-phosphate + H+ + Pyruvate => CO2 + 1-deoxy-D-xylulose 5-phosphate | cytosol | 4.1.3.37 | 1116183.3.427.peg | -
1-deoxy-D-xylulose reductoisomerase, reversible | 1-deoxy-D-xylulose 5-phosphate + H+ + NADPH <=> 2-C-methyl-D-erythritol 4-phosphate + NADP+ | cytosol | 1.1.1.267 | ECP03048167_RS00680 | -
2-C-methyl-D-erythritol 4-phosphate cytidylyltransferase | 2-C-methyl-D-erythritol 4-phosphate + CTP + H+ => 4-(cytidine 5-diphospho)-2-C-methyl-D-erythritol + Diphosphate | cytosol | 2.7.7.60 | ECP03048167_RS14885 | -
4-(cytidine 5-diphospho)-2-C-methyl-D-erythritol kinase | 4-(cytidine 5-diphospho)-2-C-methyl-D-erythritol + ATP => 2-phospho-4-(cytidine 5-diphospho)-2-C-methyl-D-erythritol + ADP + H+ | cytosol | 2.7.1.148 | ECP03048167_RS06440 | -
2-C-methyl-D-erythritol 2,4-cyclodiphosphate synthase | 2-phospho-4-(cytidine 5-diphospho)-2-C-methyl-D-erythritol => 2-C-methyl-D-erythritol 2,4-cyclodiphosphate + CMP | cytosol | 4.6.1.12 | ECP03048167_RS14880 | -
2C-methyl-D-erythritol 2,4 cyclodiphosphate dehydratase | 2-C-methyl-D-erythritol 2,4-cyclodiphosphate + NADH => 1-hydroxy-2-methyl-2-(E)-butenyl 4-diphosphate + H2O + NAD+ | cytosol | 1.17.7.1 | ECP03048167_RS13810 | -
1-hydroxy-2-methyl-2-(E)-butenyl 4-diphosphate reductase (dmpp) | 1-hydroxy-2-methyl-2-(E)-butenyl 4-diphosphate + H+ + NADH => Dimethylallyl diphosphate + H2O + NAD+ | cytosol | 1.17.1.2 | ECP03048167_RS24925 | -
4-hydroxy-3-methylbut-2-enyl diphosphate reductase (NADP), reversible | 1-hydroxy-2-methyl-2-(E)-butenyl 4-diphosphate + H+ + NADPH <=> Dimethylallyl diphosphate + H2O + NADP+ | cytosol | 1.17.1.2 | ECP03048167_RS24925 | -
1-hydroxy-2-methyl-2-(E)-butenyl 4-diphosphate reductase (ipdp) | 1-hydroxy-2-methyl-2-(E)-butenyl 4-diphosphate + H+ + NADH => H2O + Isopentenyl diphosphate + NAD+ | cytosol | 1.17.1.2 | ECP03048167_RS24925 | -
geranylgeranyltranstransferase | 2-trans,6-trans,10-trans-geranylgeranyl diphosphate(3-) + Isopentenyl diphosphate => all-trans-Pentaprenyl diphosphate + Diphosphate | cytosol | 2.5.1.81 | ECP03048167_RS17670 | -
trans-pentaprenyltranstransferase | Isopentenyl diphosphate + all-trans-Pentaprenyl diphosphate => all-trans-Hexaprenyl diphosphate + Diphosphate | cytosol | 2.5.1.90 | ECP03048167_RS17670 | -
trans-hexaprenyltranstransferase | all-trans-Hexaprenyl diphosphate + Isopentenyl diphosphate => all-trans-Heptaprenyl diphosphate + Diphosphate | cytosol | 2.5.1.30 | ECP03048167_RS17670 | -
all-trans-Heptaprenyltransferase | all-trans-Heptaprenyl diphosphate + Isopentenyl diphosphate => all-trans-Octaprenyl diphosphate + Diphosphate | cytosol | 2.5.1.90 | ECP03048167_RS17670 | -
prenyl transferase | Farnesyl diphosphate + 4 Isopentenyl diphosphate => all-trans-Heptaprenyl diphosphate + 4 Diphosphate | cytosol | 2.5.1.30 | - | -
isopentenyl-diphosphateNAD(P)+ oxidoreductase | 1-hydroxy-2-methyl-2-(E)-butenyl 4-diphosphate + H+ + NADPH => H2O + Isopentenyl diphosphate + NADP+ | cytosol | 1.17.1.2 | ECP03048167_RS24925 | -
solanesyl-diphosphate:4-hydroxybenzoate nonaprenyltransferase | 4-hydroxybenzoate + all-trans-Nonaprenyl diphosphate; solanesyl diphosphate <=> Nonaprenyl-4-hydroxybenzoate + Diphosphate | cytosol | - | ECP03048167_RS22525 | -